1262913.0 (lanl/friendlyNets): beta-Alanine metabolism
Organism: Parabacteroides sp. CAG:409
3 reactions and 3 genes.
The model file names no subsystems; reactions are grouped by the subsystem or pathway that their identifiers have in BiGG, VMH, KEGG or MetaCyc, so a group may be only a fragment of its pathway.

1. L-aspartate 1-carboxy-lyase (beta-alanine-forming), EC 4.1.1.11, 4.1.1.15
   L-Aspartate + H+ → beta-Alanine + CO2  (cytosol)
   Genes: CDE61978.1

2. 3-aminopropanal:NAD+ oxidoreductase, EC 1.2.1.-, 1.2.1.19, 1.2.1.3
   NADH + 2 H+ + beta-Alanine ⇌ 3-Aminopropanal + H2O + NAD  (cytosol)
   Genes: CDE63287.1

3. (R)-Pantoate:beta-alanine ligase (AMP-forming), EC 6.3.2.1
   ATP + beta-Alanine + Pantoate → PPi + AMP + 2 H+ + PAN  (cytosol)
   Genes: CDE61979.1